Tryptophan metabolism in Saccharomyces cerevisiae S288C
Subsystem of TFA model of The Consensus Genome-Scale Metabolic Model of Yeast (SchubertP/DeleteriousGenes), a genome-scale metabolic model of Saccharomyces cerevisiae S288C. It holds 23 reactions and 16 genes.

reaction | equation | compartment | EC | gene rule | PMID
aldehyde dehydrogenase (indole-3-acetaldehyde, NAD) | H2O + indol-3-ylacetaldehyde + NAD -> 2 H+ + indole-3-acetate + NADH | mitochondrion | 1.2.1.5 | ALD4 | -
aldehyde dehydrogenase (indole-3-acetaldehyde, NADP) | H2O + indol-3-ylacetaldehyde + NADP(+) -> 2 H+ + indole-3-acetate + NADPH | mitochondrion | 1.2.1.5 | ALD5 or ALD4 | 9675847
Indole-3-acetamide amidohydrolase | H2O + (Indol-3-yl)acetamide -> ammonium + indole-3-acetate | cytoplasm | 3.5.1.4 | AMD2 | -
indole-3-pyruvate decarboxylase | H+ + indole-3-pyruvate -> CO2 + indol-3-ylacetaldehyde | cytoplasm | 4.1.1.-, 4.1.1.1, 4.1.1.43, 4.1.1.74 | PDC6 or PDC1 or PDC5 | 12902239
Indole-3-acetaldehyde:NAD+ oxidoreductase | H2O + indol-3-ylacetaldehyde + NAD -> 2 H+ + indole-3-acetate + NADH | cytoplasm | 1.2.1.3 | HFD1 | -
aldehyde dehydrogenase (indole-3-acetaldehyde, NADP) | H2O + indol-3-ylacetaldehyde + NADP(+) -> 2 H+ + indole-3-acetate + NADPH | cytoplasm | 1.2.1.4 | ALD6 | -
L-tryptophan:oxygen 2,3-oxidoreductase (decyclizing) | L-tryptophan + oxygen -> N-formyl-L-kynurenine + flux forward coupling for R_TRPO2 | cytoplasm | 1.13.11.52 | BNA2 | 12062417
N-formyl-L-kynurenine amidohydrolase | H2O + N-formyl-L-kynurenine -> formate + H+ + L-kynurenine + flux forward coupling for R_FKYNH | cytoplasm | 3.5.1.9 | BNA7 | 18205391
kynureninase | H2O + L-kynurenine -> anthranilate + H+ + L-alanine + flux forward coupling for R_KYN | cytoplasm | 3.7.1.3 | BNA5 | 12062417
kynurenine aminotransferase (rev) | H2O + L-alanine + kynurenic acid -> L-kynurenine + pyruvate + flux reverse coupling for R_r_2112 | cytoplasm | 2.6.1.7 | BNA3 | 18205391
kynurenine 3-monooxygenase | H+ + L-kynurenine + NADPH + oxygen -> 3-hydroxy-L-kynurenine + H2O + NADP(+) + flux forward coupling for R_KYN3OX | cytoplasm | 1.14.13.9 | BNA4 | 12062417
3-hydroxy-L-kynurenine hydrolase | 3-hydroxy-L-kynurenine + H2O -> 3-hydroxyanthranilate + H+ + L-alanine + flux forward coupling for R_HKYNH | cytoplasm | 3.7.1.3 | BNA5 | -
3-hydroxyanthranilate 3,4-dioxygenase | 3-hydroxyanthranilate + oxygen -> 2-amino-3-carboxymuconate-6-semialdehyde | cytoplasm | 1.13.11.6 | BNA1 | 9539135
spontaneous 2-amino-3-carboxymuconate-6-semialdehyde to quinolinate | 2-amino-3-carboxymuconate-6-semialdehyde -> H+ + H2O + quinolinate | cytoplasm | - | - | 18205391
3-hydroxykynurenine aminotransferase (2-oxoglutarate) | 2-oxoglutarate + 3-hydroxy-L-kynurenine -> H2O + L-glutamate + xanthurenate + flux forward coupling for R_r_4761 | cytoplasm | 2.6.1.7 | BNA3 | -
kynurenine aminotransferase | L-kynurenine + pyruvate -> H2O + L-alanine + kynurenic acid + flux forward coupling for R_r_2112 | cytoplasm | 2.6.1.7 | BNA3 | 18205391
spontaneous kynurenic acid to quinaldic acid | 2 H+ + NADPH + kynurenic acid -> H2O + NADP(+) + quinaldic acid + flux forward coupling for R_r_2113 | cytoplasm | - | - | 18205391
kynurenine aminotransferase (2-oxoglutarate) | 2-oxoglutarate + L-kynurenine -> L-glutamate + 4-(2-aminophenyl)-2,4-dioxobutanoate + flux forward coupling for R_r_4767 | cytoplasm | 2.6.1.7 | BNA3 | -
L-tyrosine N-formyltransferase | 10-formyl-THF + L-tyrosine -> H+ + N-formyl-L-tyrosine + THF | cytoplasm | - | DIT1 | 8706696
N-formyltyrosine oxidase | H+ + 2 N-formyl-L-tyrosine + NADPH -> N,N'-diformyldityrosine + NADP(+) | cytoplasm | 1.14.14.- | DIT2 and DIT1 | 8706696
phytoceramidase | cerotic acid + phytosphingosine -> ceramide-2 (C26) + H2O | endoplasmic reticulum | 1.14.14.- | DIT2 | -
5-Hydroxyindoleacetaldehyde:NAD+ oxidoreductase | H2O + NAD + 5-Hydroxyindoleacetaldehyde -> 2 H+ + NADH + 5-Hydroxyindoleacetate + flux forward coupling for R_r_4301 | cytoplasm | 1.2.1.3 | HFD1 | -
5-Hydroxyindoleacetaldehyde:NAD+ oxidoreductase (rev) | 2 H+ + NADH + 5-Hydroxyindoleacetate -> H2O + NAD + 5-Hydroxyindoleacetaldehyde + flux reverse coupling for R_r_4301 | cytoplasm | 1.2.1.3 | HFD1 | -